Monoterpenoid biosynthesis in Noviherbaspirillum massiliense JC206
Subsystem of 1095769.4 (emmamglass/ProbioticsAndWomensHealth), a genome-scale metabolic model of Noviherbaspirillum massiliense JC206. It holds 4 reactions and 2 genes.
The model file names no subsystems; reactions are grouped by the subsystem or pathway that their identifiers have in BiGG, VMH, KEGG or MetaCyc, so a group may be only a fragment of its pathway.
Gene identifiers with a prefix, such as mfj:MFLOJ_57020, appear to be sequence matches in KEGG and can belong to other species.

1. (+)-trans-carveol: NAD+ oxidoreductase, EC 1.1.1.275
   (+)-trans-Carveol + NAD ⇌ Carvol + NADH + H+  (cytosol)
   Genes: mfj:MFLOJ_57020

2. Carveol Dehydrogenase, EC 1.1.1.243
   NADP + (-)-trans-Carveol ⇌ NADPH + H+ + Carvol  (cytosol)
   Genes: ag:AAC25032

3. (-)-Limonene,NADPH:oxygen oxidoreductase (6-hydroxylating), EC 1.14.13.48
   NADPH + O2 + H+ + Limonene → (-)-trans-Carveol + H2O + NADP  (cytosol)
   Genes: ag:AAC25032

4. (-)-Limonene,NADPH:oxygen oxidoreductase (7-hydroxylating), EC 1.14.13.49
   NADPH + O2 + H+ + Limonene → Perillyl alcohol + H2O + NADP  (cytosol)
   Genes: ag:AAC25032

Genes: mfj:MFLOJ_57020, ag:AAC25032